# Biosynthesis of secondary metabolites - Desulfohalobium retbaense (part 2 of 2)
KEGG pathway drt01110
Organism: Desulfohalobium retbaense (Prokaryotes > Bacteria > Thermodesulfobacteriota > Desulfohalobium)
Derived from the reference map by orthology, which does not show that the pathway is active here.

Further reactions
trans,trans-Farnesyl diphosphate <=> di-trans,poly-cis-Undecaprenyl diphosphate. trans,trans-Farnesyl diphosphate + 8 Isopentenyl diphosphate <=> di-trans,poly-cis-Undecaprenyl diphosphate + 8 Diphosphate (R06447, EC 2.5.1.31). Catalysed by undecaprenyl diphosphate synthase: Dret_1945.
trans,trans-Farnesyl diphosphate <=> all-trans-Octaprenyl diphosphate. trans,trans-Farnesyl diphosphate + 5 Isopentenyl diphosphate <=> all-trans-Octaprenyl diphosphate + 5 Diphosphate (R09248, EC 2.5.1.90). Catalysed by octaprenyl-diphosphate synthase: Dret_2412.
S-Farnesyl protein <=> Protein C-terminal S-farnesyl-L-cysteine. S-Farnesyl protein + H2O <=> Protein C-terminal S-farnesyl-L-cysteine + Peptide (R09845, EC 3.4.24.84). Catalysed by STE24 endopeptidase: Dret_2401.
Acyl-carrier protein + Malonyl-CoA <=> Malonyl-[acyl-carrier protein]. Malonyl-CoA + Acyl-carrier protein <=> CoA + Malonyl-[acyl-carrier protein] (R01626, EC 2.3.1.39). Catalysed by [acyl-carrier-protein] S-malonyltransferase: Dret_1317.
Acetyl-CoA <=> Malonyl-CoA. ATP + Acetyl-CoA + HCO3- <=> ADP + Orthophosphate + Malonyl-CoA (R00742, EC 6.4.1.2). Catalysed by acetyl-CoA carboxylase carboxyl transferase subunit alpha: Dret_1121.
Acetate <=> Acetyl-CoA. ATP + Acetate + CoA <=> AMP + Diphosphate + Acetyl-CoA (R00235, EC 6.2.1.1). Catalysed by acetyl-CoA synthetase: Dret_0818, Dret_2132, Dret_2481.
Malonyl-CoA <=> Dodecanoyl-[acyl-carrier protein]. Malonyl-CoA + Acetyl-CoA <=> Dodecanoyl-[acyl-carrier protein] (R11671). Catalysed by 3-oxoacyl-[acyl-carrier protein] reductase: Dret_1415; enoyl-[acyl-carrier protein] reductase I: Dret_1971; [acyl-carrier-protein] S-malonyltransferase: Dret_1317.
L-Aspartate <=> Oxaloacetate. L-Aspartate + 2-Oxoglutarate <=> Oxaloacetate + L-Glutamate (R00355, EC 2.6.1.1). Catalysed by aspartate aminotransferase: Dret_0079; aspartate aminotransferase: Dret_2027.
Pyruvate <=> Phosphoenolpyruvate. ATP + Pyruvate + H2O <=> AMP + Phosphoenolpyruvate + Orthophosphate (R00199, EC 2.7.9.2). Catalysed by pyruvate, water dikinase: Dret_0098, Dret_0691.
Pyruvate <=> Phosphoenolpyruvate. ATP + Pyruvate <=> ADP + Phosphoenolpyruvate (R00200, EC 2.7.1.40). Catalysed by pyruvate kinase: Dret_2252.
Pyruvate <=> Acetyl-CoA. Pyruvate + CoA + NAD+ <=> Acetyl-CoA + CO2 + NADH + H+ (R00209, EC 1.2.1.104). Catalysed by dihydrolipoyl dehydrogenase: Dret_1580.
Pyruvate <=> Acetyl-CoA. 2 Reduced ferredoxin + Acetyl-CoA + CO2 + 2 H+ <=> 2 Oxidized ferredoxin + Pyruvate + CoA (R01196, EC 1.2.7.1, 1.2.7.11). Catalysed by 2-oxoglutarate/2-oxoacid ferredoxin oxidoreductase subunit alpha: Dret_0091, Dret_0515, Dret_1402; 2-oxoglutarate/2-oxoacid ferredoxin oxidoreductase subunit beta: Dret_0090, Dret_0516, Dret_1401; pyruvate-ferredoxin/flavodoxin oxidoreductase: Dret_1036.
4-Coumarate <=> 4-Hydroxystyrene. 4-Coumarate <=> 4-Hydroxystyrene + CO2 (R02952, EC 4.1.1.102). Catalysed by flavin prenyltransferase: Dret_0779.
L-Tyrosine <=> 3-(4-Hydroxyphenyl)pyruvate. L-Tyrosine + 2-Oxoglutarate <=> 3-(4-Hydroxyphenyl)pyruvate + L-Glutamate (R00734, EC 2.6.1.1, 2.6.1.9). Catalysed by aspartate aminotransferase: Dret_0079; histidinol-phosphate aminotransferase: Dret_2197; aspartate aminotransferase: Dret_2027.
Dimethylallyl diphosphate <=> tRNA containing 6-isopentenyladenosine. Dimethylallyl diphosphate + tRNA adenine <=> Diphosphate + tRNA containing 6-isopentenyladenosine (R01122, EC 2.5.1.75). Catalysed by tRNA dimethylallyltransferase: Dret_1674.
Dimethylallyl diphosphate <=> 1-Hydroxy-2-methyl-2-butenyl 4-diphosphate. Dimethylallyl diphosphate + 2 Oxidized ferredoxin + H2O <=> 1-Hydroxy-2-methyl-2-butenyl 4-diphosphate + 2 Reduced ferredoxin + 2 H+ (R08210, EC 1.17.7.4). Catalysed by 4-hydroxy-3-methylbut-2-en-1-yl diphosphate reductase: Dret_1078.
Chorismate <=> 3-[(1-Carboxyvinyl)oxy]benzoate. Chorismate <=> 3-[(1-Carboxyvinyl)oxy]benzoate + H2O (R10666, EC 4.2.1.151). Catalysed by chorismate dehydratase: Dret_1684.
3-[(1-Carboxyvinyl)oxy]benzoate <=> 6-Amino-6-deoxyfutalosine. S-Adenosyl-L-methionine + 3-[(1-Carboxyvinyl)oxy]benzoate + H2O <=> 6-Amino-6-deoxyfutalosine + L-Methionine + HCO3- (R10667, EC 2.5.1.120). Catalysed by aminodeoxyfutalosine synthase: Dret_0149.
Dehypoxanthine futalosine <=> Cyclic dehypoxanthine futalosine. Dehypoxanthine futalosine + S-Adenosyl-L-methionine <=> Cyclic dehypoxanthine futalosine + 5'-Deoxyadenosine + L-Methionine (R08588, EC 1.21.98.1). Catalysed by cyclic dehypoxanthinyl futalosine synthase: Dret_1007.
Cyclic dehypoxanthine futalosine <=> 1,4-Dihydroxy-6-naphthoate. Cyclic dehypoxanthine futalosine <=> 1,4-Dihydroxy-6-naphthoate + Glycerone (R08589, EC 4.1.99.29). Catalysed by 5,8-dihydroxy-2-naphthoate synthase: Dret_2413.
Menaquinone <=> Menaquinol. Menaquinone + H+ + NADH <=> Menaquinol + NAD+ (R02964, EC 1.6.5.2). Catalysed by NAD(P)H dehydrogenase (quinone): Dret_1455.
6-Amino-6-deoxyfutalosine <=> Futalosine. 6-Amino-6-deoxyfutalosine + H2O <=> Futalosine + Ammonia (R10695, EC 3.5.4.40). Catalysed by aminodeoxyfutalosine deaminase: Dret_2239.
Futalosine <=> Dehypoxanthine futalosine. Futalosine + H2O <=> Dehypoxanthine futalosine + Hypoxanthine (R08587, EC 3.2.2.26). Catalysed by futalosine hydrolase: Dret_2414.
Phylloquinol <=> Phylloquinone. Phylloquinone + NADH + H+ <=> Phylloquinol + NAD+ (R03816, EC 1.6.5.2). Catalysed by NAD(P)H dehydrogenase (quinone): Dret_1455.
2-Oxoglutarate <=> Succinyl-CoA. 2 Reduced ferredoxin + Succinyl-CoA + CO2 + 2 H+ <=> 2 Oxidized ferredoxin + 2-Oxoglutarate + CoA (R01197, EC 1.2.7.11, 1.2.7.3). Catalysed by 2-oxoglutarate/2-oxoacid ferredoxin oxidoreductase subunit alpha: Dret_0091, Dret_0515, Dret_1402; 2-oxoglutarate/2-oxoacid ferredoxin oxidoreductase subunit beta: Dret_0090, Dret_0516, Dret_1401; 2-oxoglutarate ferredoxin oxidoreductase subunit delta: Dret_0092, Dret_1403; 2-oxoglutarate ferredoxin oxidoreductase subunit gamma: Dret_0089, Dret_1400.
2-Oxoglutarate <=> Succinyl-CoA. 2-Oxoglutarate + CoA + NAD+ <=> Succinyl-CoA + CO2 + NADH + H+ (R08549, EC 1.2.1.105). Catalysed by dihydrolipoyl dehydrogenase: Dret_1580.
L-Glutamate <=> 2-Oxoglutarate. 2 L-Glutamate + NADP+ <=> L-Glutamine + 2-Oxoglutarate + NADPH + H+ (R00114, EC 1.4.1.13). Catalysed by glutamate synthase (NADPH) large chain: Dret_0232, Dret_1376; glutamate synthase (NADPH) small chain: Dret_0313.
L-Glutamate <=> L-Glutamyl 5-phosphate. ATP + L-Glutamate <=> ADP + L-Glutamyl 5-phosphate (R00239, EC 2.7.2.11). Catalysed by glutamate 5-kinase: Dret_2179.
L-Glutamate <=> N-Acetyl-L-glutamate. Acetyl-CoA + L-Glutamate <=> CoA + N-Acetyl-L-glutamate (R00259, EC 2.3.1.1). Catalysed by amino-acid N-acetyltransferase: Dret_0861, Dret_1482; glutamate N-acetyltransferase / amino-acid N-acetyltransferase: Dret_2010.
N-Acetyl-L-glutamate <=> N-Acetyl-L-glutamate 5-phosphate. ATP + N-Acetyl-L-glutamate <=> ADP + N-Acetyl-L-glutamate 5-phosphate (R02649, EC 2.7.2.8). Catalysed by acetylglutamate kinase: Dret_0550.
3-Phospho-D-glycerate <=> 3-Phospho-D-glyceroyl phosphate. ATP + 3-Phospho-D-glycerate <=> ADP + 3-Phospho-D-glyceroyl phosphate (R01512, EC 2.7.2.3). Catalysed by phosphoglycerate kinase: Dret_1551.
L-Serine <=> Pyruvate. L-Serine <=> Pyruvate + Ammonia (R00220, EC 4.3.1.17). Catalysed by L-serine dehydratase: Dret_2251.
L-Serine <=> O-Phospho-L-serine. O-Phospho-L-serine + H2O <=> L-Serine + Orthophosphate (R00582, EC 3.1.3.3). Catalysed by phosphoserine phosphatase: Dret_0264.
L-Homocysteine <=> L-Methionine. 5-Methyltetrahydrofolate + L-Homocysteine <=> Tetrahydrofolate + L-Methionine (R00946, EC 2.1.1.13). Catalysed by 5-methyltetrahydrofolate--homocysteine methyltransferase: Dret_0859.
2-(2'-Methylthio)ethylmalic acid <=> 3-(2'-Methylthio)ethylmalic acid (R08620, EC 4.2.1.170). Catalysed by 3-isopropylmalate/(R)-2-methylmalate dehydratase large subunit: Dret_1458.
2-Oxo-5-methylthiopentanoic acid <=> Homomethionine. 2-Oxo-5-methylthiopentanoic acid + L-Amino acid <=> Homomethionine + 2-Oxo acid (R08622, EC 2.6.1.-). Catalysed by branched-chain amino acid aminotransferase: Dret_0505, Dret_1107.
L-Homocysteine <=> L-Methionine. Betaine + L-Homocysteine <=> N,N-Dimethylglycine + L-Methionine (R02821, EC 2.1.1.5). Catalysed by betaine-homocysteine S-methyltransferase: Dret_2255.
2-Phospho-D-glycerate <=> Phosphoenolpyruvate. 2-Phospho-D-glycerate <=> Phosphoenolpyruvate + H2O (R00658, EC 4.2.1.11). Catalysed by enolase 1/2/3: Dret_0451.
2-Phospho-D-glycerate <=> 3-Phospho-D-glycerate (R01518, EC 5.4.2.11, 5.4.2.12). Catalysed by 2,3-bisphosphoglycerate-dependent phosphoglycerate mutase: Dret_0773; 2,3-bisphosphoglycerate-independent phosphoglycerate mutase: Dret_1141; 2,3-bisphosphoglycerate-independent phosphoglycerate mutase: Dret_1930.
Ammonia <=> L-Glutamine. L-Glutamine + H2O <=> L-Glutamate + Ammonia (R00256, EC 3.5.1.2, 6.3.5.5). Catalysed by carbamoyl-phosphate synthase large subunit: Dret_0320; carbamoyl-phosphate synthase small subunit: Dret_1071; phosphoribosylformylglycinamidine synthase subunit PurQ / glutaminase: Dret_1608.
L-Proline <=> (S)-1-Pyrroline-5-carboxylate. L-Proline + NAD+ <=> (S)-1-Pyrroline-5-carboxylate + NADH + H+ (R01248, EC 1.5.1.2). Catalysed by pyrroline-5-carboxylate reductase: Dret_2165.
L-Proline <=> (S)-1-Pyrroline-5-carboxylate. L-Proline + NADP+ <=> (S)-1-Pyrroline-5-carboxylate + NADPH + H+ (R01251, EC 1.5.1.2). Catalysed by pyrroline-5-carboxylate reductase: Dret_2165.
L-Proline <=> (S)-1-Pyrroline-5-carboxylate. L-Proline + Quinone <=> (S)-1-Pyrroline-5-carboxylate + Hydroquinone (R01253, EC 1.5.5.2). Catalysed by RHH-type transcriptional regulator, proline utilization regulon repressor / proline dehydrogenase / delta 1-pyrroline-5-carboxylate dehydrogenase: Dret_1959.
ATP + Glycerol <=> ADP + sn-Glycerol 3-phosphate (R00847, EC 2.7.1.30). Catalysed by glycerol kinase: Dret_2094.
CDP-diacylglycerol <=> Phosphatidylserine. CDP-diacylglycerol + L-Serine <=> CMP + Phosphatidylserine (R01800, EC 2.7.8.8). Catalysed by CDP-diacylglycerol---serine O-phosphatidyltransferase: Dret_1460.
Phosphatidylserine <=> Phosphatidylethanolamine. Phosphatidylserine <=> Phosphatidylethanolamine + CO2 (R02055, EC 4.1.1.65). Catalysed by phosphatidylserine decarboxylase: Dret_1461.
Phosphatidate <=> CDP-diacylglycerol. CTP + Phosphatidate <=> Diphosphate + CDP-diacylglycerol (R01799, EC 2.7.7.41). Catalysed by phosphatidate cytidylyltransferase: Dret_1946.
CDP-diacylglycerol <=> Phosphatidylcholine. CDP-diacylglycerol + Choline <=> CMP + Phosphatidylcholine (R05794, EC 2.7.8.24). Catalysed by phosphatidylcholine synthase: Dret_1145.
Phosphatidate <=> 1-Acyl-sn-glycerol 3-phosphate. Phosphatidate + CoA <=> 1-Acyl-sn-glycerol 3-phosphate + Acyl-CoA (R02241, EC 2.3.1.51). Catalysed by 1-acyl-sn-glycerol-3-phosphate acyltransferase: Dret_1332, Dret_1938.
1,2-Diacyl-sn-glycerol <=> Phosphatidate. ATP + 1,2-Diacyl-sn-glycerol <=> ADP + Phosphatidate (R02240, EC 2.7.1.107). Catalysed by diacylglycerol kinase (ATP): Dret_2430.
ADP <=> ATP. ATP + NDP <=> ADP + Nucleoside triphosphate (R00331, EC 2.7.4.6). Catalysed by nucleoside-diphosphate kinase: Dret_2164.
L-Glutamate 5-semialdehyde <=> L-Glutamyl 5-phosphate. L-Glutamate 5-semialdehyde + Orthophosphate + NADP+ <=> L-Glutamyl 5-phosphate + NADPH + H+ (R03313, EC 1.2.1.41). Catalysed by glutamate-5-semialdehyde dehydrogenase: Dret_0781.
N-Acetyl-L-glutamate 5-semialdehyde <=> N-Acetyl-L-glutamate 5-phosphate. N-Acetyl-L-glutamate 5-semialdehyde + Orthophosphate + NADP+ <=> N-Acetyl-L-glutamate 5-phosphate + NADPH + H+ (R03443, EC 1.2.1.38). Catalysed by N-acetyl-gamma-glutamyl-phosphate reductase: Dret_2407.
sn-Glycerol 3-phosphate <=> Glycerone phosphate. sn-Glycerol 3-phosphate + NAD+ <=> Glycerone phosphate + NADH + H+ (R00842, EC 1.1.1.94). Catalysed by glycerol-3-phosphate dehydrogenase (NAD(P)+): Dret_2423.
sn-Glycerol 3-phosphate <=> Glycerone phosphate. sn-Glycerol 3-phosphate + NADP+ <=> Glycerone phosphate + NADPH + H+ (R00844, EC 1.1.1.94). Catalysed by glycerol-3-phosphate dehydrogenase (NAD(P)+): Dret_2423.
sn-Glycerol 3-phosphate <=> Glycerone phosphate. sn-Glycerol 3-phosphate + FAD <=> Glycerone phosphate + FADH2 (R00848, EC 1.1.5.3). Catalysed by glycerol-3-phosphate dehydrogenase: Dret_2102, Dret_2429; glycerol-3-phosphate dehydrogenase subunit B: Dret_2101.
sn-Glycerol 3-phosphate <=> 1-Acyl-sn-glycerol 3-phosphate. Acyl phosphate + sn-Glycerol 3-phosphate <=> 1-Acyl-sn-glycerol 3-phosphate + Orthophosphate (R12241, EC 2.3.1.275). Catalysed by acyl phosphate:glycerol-3-phosphate acyltransferase: Dret_2284.
D-Ribulose 5-phosphate <=> D-Xylulose 5-phosphate (R01529, EC 5.1.3.1). Catalysed by ribulose-phosphate 3-epimerase: Dret_1957.
2-Polyprenyl-6-methoxy-1,4-benzoquinone <=> 2-Polyprenyl-3-methyl-6-methoxy-1,4-benzoquinone. 2-Polyprenyl-6-methoxy-1,4-benzoquinone + S-Adenosyl-L-methionine <=> 2-Polyprenyl-3-methyl-6-methoxy-1,4-benzoquinone + S-Adenosyl-L-homocysteine (R08774). Catalysed by demethylmenaquinone methyltransferase / 2-methoxy-6-polyprenyl-1,4-benzoquinol methylase: Dret_2417.
D-Fructose 6-phosphate <=> D-Fructose 1,6-bisphosphate. ATP + D-Fructose 6-phosphate <=> ADP + D-Fructose 1,6-bisphosphate (R00756, EC 2.7.1.11). Catalysed by 6-phosphofructokinase 1: Dret_2114.
D-Fructose 1,6-bisphosphate <=> Glycerone phosphate + D-Glyceraldehyde 3-phosphate (R01068, EC 4.1.2.13). Catalysed by fructose-bisphosphate aldolase, class II: Dret_1398, Dret_2309; fructose-bisphosphate aldolase, class I: Dret_2454; fructose-bisphosphate aldolase / 2-amino-3,7-dideoxy-D-threo-hept-6-ulosonate synthase: Dret_0114.
D-Glyceraldehyde 3-phosphate <=> Glycerone phosphate (R01015, EC 5.3.1.1). Catalysed by triosephosphate isomerase (TIM): Dret_1549.
D-Glyceraldehyde 3-phosphate <=> 3-Phospho-D-glyceroyl phosphate. D-Glyceraldehyde 3-phosphate + Orthophosphate + NAD+ <=> 3-Phospho-D-glyceroyl phosphate + NADH + H+ (R01061, EC 1.2.1.12). Catalysed by glyceraldehyde 3-phosphate dehydrogenase (phosphorylating): Dret_0340, Dret_1397.
D-Glyceraldehyde 3-phosphate + D-Fructose 6-phosphate <=> D-Erythrose 4-phosphate + D-Xylulose 5-phosphate. D-Fructose 6-phosphate + D-Glyceraldehyde 3-phosphate <=> D-Erythrose 4-phosphate + D-Xylulose 5-phosphate (R01067, EC 2.2.1.1). Catalysed by transketolase: Dret_0851, Dret_1750.
D-Glyceraldehyde 3-phosphate + Sedoheptulose 7-phosphate <=> D-Xylulose 5-phosphate + D-Ribose 5-phosphate. Sedoheptulose 7-phosphate + D-Glyceraldehyde 3-phosphate <=> D-Ribose 5-phosphate + D-Xylulose 5-phosphate (R01641, EC 2.2.1.1). Catalysed by transketolase: Dret_0851, Dret_1750.
D-Ribose 5-phosphate <=> 5-Phospho-alpha-D-ribose 1-diphosphate. ATP + D-Ribose 5-phosphate <=> AMP + 5-Phospho-alpha-D-ribose 1-diphosphate (R01049, EC 2.7.6.1). Catalysed by ribose-phosphate pyrophosphokinase: Dret_0839.
D-Ribose 5-phosphate <=> D-Ribulose 5-phosphate (R01056, EC 5.3.1.6). Catalysed by ribose 5-phosphate isomerase B: Dret_0852.
D-Glyceraldehyde 3-phosphate + Sedoheptulose 7-phosphate <=> D-Erythrose 4-phosphate + D-Fructose 6-phosphate. Sedoheptulose 7-phosphate + D-Glyceraldehyde 3-phosphate <=> D-Erythrose 4-phosphate + D-Fructose 6-phosphate (R08575, EC 2.2.1.2). Catalysed by transaldolase: Dret_1350.
D-Fructose 6-phosphate <=> D-Fructose 1,6-bisphosphate. D-Fructose 1,6-bisphosphate + H2O <=> D-Fructose 6-phosphate + Orthophosphate (R00762, EC 3.1.3.11). Catalysed by fructose-1,6-bisphosphatase II: Dret_0850; fructose-1,6-bisphosphatase I: Dret_1910.
L-Aspartate 4-semialdehyde + 6-Deoxy-5-ketofructose 1-phosphate <=> 2-Amino-3,7-dideoxy-D-threo-hept-6-ulosonic acid. L-Aspartate 4-semialdehyde + 6-Deoxy-5-ketofructose 1-phosphate <=> 2-Amino-3,7-dideoxy-D-threo-hept-6-ulosonic acid + Hydroxypyruvaldehyde phosphate (R08568, EC 2.2.1.10). Catalysed by fructose-bisphosphate aldolase / 2-amino-3,7-dideoxy-D-threo-hept-6-ulosonate synthase: Dret_0114.
2-Amino-3,7-dideoxy-D-threo-hept-6-ulosonic acid <=> 3-Dehydroquinate. 2-Amino-3,7-dideoxy-D-threo-hept-6-ulosonic acid + H2O + NAD+ <=> 3-Dehydroquinate + Ammonia + NADH + H+ (R08569, EC 1.4.1.24). Catalysed by 3-dehydroquinate synthase II: Dret_0115.
2-Oxoadipate <=> Glutaryl-CoA. 2-Oxoadipate + CoA + NAD+ <=> Glutaryl-CoA + CO2 + NADH + H+ (R01933, EC 1.2.1.-). Catalysed by dihydrolipoyl dehydrogenase: Dret_1580.
Indole <=> L-Tryptophan. L-Serine + Indole <=> L-Tryptophan + H2O (R00674, EC 4.2.1.20). Catalysed by tryptophan synthase alpha chain: Dret_0125; tryptophan synthase beta chain: Dret_0124, Dret_0798.
L-Arginine <=> Agmatine. L-Arginine <=> Agmatine + CO2 (R00566, EC 4.1.1.19). Catalysed by arginine decarboxylase: Dret_1314.
Agmatine <=> Putrescine. Agmatine + H2O <=> Putrescine + Urea (R01157, EC 3.5.3.11). Catalysed by agmatinase: Dret_1313.
Isocitrate <=> Oxalosuccinate. Isocitrate + NADP+ <=> Oxalosuccinate + NADPH + H+ (R01899, EC 1.1.1.42). Catalysed by isocitrate dehydrogenase: Dret_0439.
Oxalosuccinate <=> 2-Oxoglutarate. Oxalosuccinate <=> 2-Oxoglutarate + CO2 (R00268, EC 1.1.1.42). Catalysed by isocitrate dehydrogenase: Dret_0439.
(S)-Malate <=> Fumarate. (S)-Malate <=> Fumarate + H2O (R01082, EC 4.2.1.2). Catalysed by fumarate hydratase subunit alpha: Dret_1068; fumarate hydratase subunit beta: Dret_1069.
D-Glucose 1-phosphate <=> alpha-D-Glucose 6-phosphate (R00959, EC 5.4.2.2). Catalysed by phosphoglucomutase: Dret_1330; phosphomannomutase / phosphoglucomutase: Dret_0485.
alpha-D-Glucose 6-phosphate <=> beta-D-Glucose 6-phosphate (R02739, EC 5.3.1.9). Catalysed by glucose-6-phosphate isomerase: Dret_2494.
beta-D-Glucose 6-phosphate <=> D-Glucono-1,5-lactone 6-phosphate. beta-D-Glucose 6-phosphate + NADP+ <=> D-Glucono-1,5-lactone 6-phosphate + NADPH + H+ (R02736, EC 1.1.1.363, 1.1.1.49). Catalysed by glucose-6-phosphate 1-dehydrogenase: Dret_2487.
D-Glucono-1,5-lactone 6-phosphate <=> 6-Phospho-D-gluconate. D-Glucono-1,5-lactone 6-phosphate + H2O <=> 6-Phospho-D-gluconate (R02035, EC 3.1.1.31). Catalysed by 6-phosphogluconolactonase: Dret_2488.
6-Phospho-D-gluconate <=> D-Ribulose 5-phosphate. 6-Phospho-D-gluconate + NADP+ <=> D-Ribulose 5-phosphate + CO2 + NADPH + H+ (R01528, EC 1.1.1.44). Catalysed by 6-phosphogluconate dehydrogenase: Dret_2486.
6-Phospho-D-gluconate <=> D-Ribulose 5-phosphate. 6-Phospho-D-gluconate + NAD+ <=> D-Ribulose 5-phosphate + CO2 + NADH + H+ (R10221, EC 1.1.1.343). Catalysed by 6-phosphogluconate dehydrogenase: Dret_2486.
beta-D-Glucose 6-phosphate <=> D-Glucono-1,5-lactone 6-phosphate. beta-D-Glucose 6-phosphate + NAD+ <=> D-Glucono-1,5-lactone 6-phosphate + NADH + H+ (R10907, EC 1.1.1.363). Catalysed by glucose-6-phosphate 1-dehydrogenase: Dret_2487.
alpha-D-Glucose 6-phosphate <=> beta-D-Fructose 6-phosphate (R02740, EC 5.3.1.9). Catalysed by glucose-6-phosphate isomerase: Dret_2494.
alpha-D-Glucose 6-phosphate <=> D-Fructose 6-phosphate (R13199, EC 5.3.1.9). Catalysed by glucose-6-phosphate isomerase: Dret_2494.
D-Glucose 1-phosphate <=> D-Glucose 6-phosphate (R08639, EC 5.4.2.2). Catalysed by phosphoglucomutase: Dret_1330; phosphomannomutase / phosphoglucomutase: Dret_0485.
D-Glucose 6-phosphate <=> D-Glucose. ATP + D-Glucose <=> ADP + D-Glucose 6-phosphate (R00299, EC 2.7.1.2). Catalysed by glucokinase: Dret_0813.
D-Glucose 6-phosphate <=> D-Fructose 6-phosphate (R00771, EC 5.3.1.9). Catalysed by glucose-6-phosphate isomerase: Dret_2494.
1D-myo-Inositol 3-phosphate <=> myo-Inositol. 1D-myo-Inositol 3-phosphate + H2O <=> myo-Inositol + Orthophosphate (R01187, EC 3.1.3.25). Catalysed by myo-inositol-1(or 4)-monophosphatase: Dret_1554.
Starch <=> D-Glucose 1-phosphate. Starch + Orthophosphate <=> Amylose + D-Glucose 1-phosphate (R02111, EC 2.4.1.1). Catalysed by glycogen phosphorylase: Dret_2169; 4-alpha-glucanotransferase: Dret_0041.
Starch <=> Maltose + Dextrin. Starch <=> Dextrin + Maltose (R02112, EC 3.2.1.1). Catalysed by maltose alpha-D-glucosyltransferase / alpha-amylase: Dret_0035.
Maltodextrin <=> Maltose. Maltodextrin + H2O <=> Maltose (R11262, EC 3.2.1.1). Catalysed by maltose alpha-D-glucosyltransferase / alpha-amylase: Dret_0035.
Succinate <=> Succinyl-CoA. ATP + Succinate + CoA <=> ADP + Orthophosphate + Succinyl-CoA (R00405, EC 6.2.1.5). Catalysed by succinyl-CoA synthetase alpha subunit: Dret_0545.
Succinate <=> Fumarate. Quinone + Succinate <=> Hydroquinone + Fumarate (R02164, EC 1.3.5.1). Catalysed by succinate dehydrogenase flavoprotein subunit: Dret_1066; succinate dehydrogenase iron-sulfur subunit: Dret_1067; succinate dehydrogenase subunit C: Dret_1065.
Aminofructose 6-phosphate <=> Iminoerythrose 4-phosphate. Aminofructose 6-phosphate + D-Ribose 5-phosphate <=> Iminoerythrose 4-phosphate + Sedoheptulose 7-phosphate (R06590, EC 2.2.1.1). Catalysed by transketolase: Dret_0851, Dret_1750.
AMP <=> ADP. ATP + AMP <=> 2 ADP (R00127, EC 2.7.4.3). Catalysed by adenylate kinase: Dret_1683.
IMP <=> 1-(5'-Phosphoribosyl)-5-formamido-4-imidazolecarboxamide. IMP + H2O <=> 1-(5'-Phosphoribosyl)-5-formamido-4-imidazolecarboxamide (R01127, EC 3.5.4.10). Catalysed by phosphoribosylaminoimidazolecarboxamide formyltransferase / IMP cyclohydrolase: Dret_2286.
IMP <=> Xanthosine 5'-phosphate. IMP + NAD+ + H2O <=> Xanthosine 5'-phosphate + NADH + H+ (R01130, EC 1.1.1.205). Catalysed by IMP dehydrogenase: Dret_0988.
Xanthosine 5'-phosphate <=> Xanthine. Xanthosine 5'-phosphate + Diphosphate <=> Xanthine + 5-Phospho-alpha-D-ribose 1-diphosphate (R02142, EC 2.4.2.22, 2.4.2.8). Catalysed by hypoxanthine phosphoribosyltransferase: Dret_0862; xanthine phosphoribosyltransferase: Dret_0213.
Xanthosine 5'-phosphate <=> Xanthosine. Xanthosine 5'-phosphate + H2O <=> Xanthosine + Orthophosphate (R02719, EC 3.1.3.5). Catalysed by 5'/3'-nucleotidase: Dret_1399.
Xanthosine <=> Xanthine. Xanthosine + Orthophosphate <=> Xanthine + alpha-D-Ribose 1-phosphate (R02297, EC 2.4.2.1). Catalysed by purine-nucleoside phosphorylase: Dret_1119.
L-Asparagine <=> L-Aspartate. L-Asparagine + H2O <=> L-Aspartate + Ammonia (R00485, EC 3.5.1.1). Catalysed by L-asparaginase: Dret_0438.
Sulfate <=> Adenylyl sulfate. ATP + Sulfate <=> Diphosphate + Adenylyl sulfate (R00529, EC 2.7.7.4). Catalysed by sulfate adenylyltransferase: Dret_1968, Dret_2034.
Ethanol <=> Acetaldehyde. Ethanol + NAD+ <=> Acetaldehyde + NADH + H+ (R00754, EC 1.1.1.1). Catalysed by alcohol dehydrogenase: Dret_0202; alcohol dehydrogenase: Dret_0199.
5-Phosphoribosylamine <=> 5-Phospho-alpha-D-ribose 1-diphosphate. 5-Phosphoribosylamine + Diphosphate + L-Glutamate <=> L-Glutamine + 5-Phospho-alpha-D-ribose 1-diphosphate + H2O (R01072, EC 2.4.2.14). Catalysed by amidophosphoribosyltransferase: Dret_0321.
L-Leucine <=> 4-Methyl-2-oxopentanoate. L-Leucine + 2-Oxoglutarate <=> 4-Methyl-2-oxopentanoate + L-Glutamate (R01090, EC 2.6.1.42). Catalysed by branched-chain amino acid aminotransferase: Dret_0505, Dret_1107.
beta-D-Glucose <=> beta-D-Glucose 6-phosphate. ATP + beta-D-Glucose <=> ADP + beta-D-Glucose 6-phosphate (R01600, EC 2.7.1.2). Catalysed by glucokinase: Dret_0813.
Apo-[acyl-carrier protein] <=> Acyl-carrier protein. CoA + Apo-[acyl-carrier protein] <=> Adenosine 3',5'-bisphosphate + Acyl-carrier protein (R01625, EC 2.7.8.7). Catalysed by holo-[acyl-carrier protein] synthase: Dret_1701.
alpha-D-Glucose <=> alpha-D-Glucose 6-phosphate. ATP + alpha-D-Glucose <=> ADP + alpha-D-Glucose 6-phosphate (R01786, EC 2.7.1.2). Catalysed by glucokinase: Dret_0813.
N-Acetylornithine <=> N-Acetyl-L-glutamate 5-semialdehyde. N-Acetylornithine + 2-Oxoglutarate <=> N-Acetyl-L-glutamate 5-semialdehyde + L-Glutamate (R02283, EC 2.6.1.11). Catalysed by acetylornithine/N-succinyldiaminopimelate aminotransferase: Dret_2151.
5-Phosphoribosylamine <=> 5'-Phosphoribosylglycinamide. ATP + 5-Phosphoribosylamine + Glycine <=> ADP + Orthophosphate + 5'-Phosphoribosylglycinamide (R04144, EC 6.3.4.13). Catalysed by phosphoribosylamine---glycine ligase: Dret_0221.
5'-Phosphoribosylglycinamide <=> 5'-Phosphoribosyl-N-formylglycinamide. 10-Formyltetrahydrofolate + 5'-Phosphoribosylglycinamide <=> Tetrahydrofolate + 5'-Phosphoribosyl-N-formylglycinamide (R04325, EC 2.1.2.2). Catalysed by phosphoribosylglycinamide formyltransferase 1: Dret_0253.
5'-Phosphoribosyl-N-formylglycinamide <=> 2-(Formamido)-N1-(5'-phosphoribosyl)acetamidine. ATP + 5'-Phosphoribosyl-N-formylglycinamide + L-Glutamine + H2O <=> ADP + Orthophosphate + 2-(Formamido)-N1-(5'-phosphoribosyl)acetamidine + L-Glutamate (R04463, EC 6.3.5.3). Catalysed by phosphoribosylformylglycinamidine synthase subunit PurQ / glutaminase: Dret_1608; phosphoribosylformylglycinamidine synthase subunit PurSL: Dret_2411.
2-(Formamido)-N1-(5'-phosphoribosyl)acetamidine <=> Aminoimidazole ribotide. ATP + 2-(Formamido)-N1-(5'-phosphoribosyl)acetamidine <=> ADP + Orthophosphate + Aminoimidazole ribotide (R04208, EC 6.3.3.1). Catalysed by phosphoribosylformylglycinamidine cyclo-ligase: Dret_0732.
5-Carboxyamino-1-(5-phospho-D-ribosyl)imidazole <=> 1-(5-Phospho-D-ribosyl)-5-amino-4-imidazolecarboxylate (R07405, EC 5.4.99.18). Catalysed by 5-(carboxyamino)imidazole ribonucleotide mutase: Dret_0220.
1-(5-Phospho-D-ribosyl)-5-amino-4-imidazolecarboxylate <=> 1-(5'-Phosphoribosyl)-5-amino-4-(N-succinocarboxamide)-imidazole. ATP + 1-(5-Phospho-D-ribosyl)-5-amino-4-imidazolecarboxylate + L-Aspartate <=> ADP + Orthophosphate + 1-(5'-Phosphoribosyl)-5-amino-4-(N-succinocarboxamide)-imidazole (R04591, EC 6.3.2.6). Catalysed by phosphoribosylaminoimidazole-succinocarboxamide synthase: Dret_1111.
1-(5'-Phosphoribosyl)-5-amino-4-(N-succinocarboxamide)-imidazole <=> 1-(5'-Phosphoribosyl)-5-amino-4-imidazolecarboxamide. 1-(5'-Phosphoribosyl)-5-amino-4-(N-succinocarboxamide)-imidazole <=> Fumarate + 1-(5'-Phosphoribosyl)-5-amino-4-imidazolecarboxamide (R04559, EC 4.3.2.2). Catalysed by adenylosuccinate lyase: Dret_2464.
1-(5'-Phosphoribosyl)-5-amino-4-imidazolecarboxamide <=> 1-(5'-Phosphoribosyl)-5-formamido-4-imidazolecarboxamide. 10-Formyltetrahydrofolate + 1-(5'-Phosphoribosyl)-5-amino-4-imidazolecarboxamide <=> Tetrahydrofolate + 1-(5'-Phosphoribosyl)-5-formamido-4-imidazolecarboxamide (R04560, EC 2.1.2.3). Catalysed by phosphoribosylaminoimidazolecarboxamide formyltransferase / IMP cyclohydrolase: Dret_2286.
2-Octaprenyl-6-methoxy-1,4-benzoquinone <=> 2-Octaprenyl-3-methyl-6-methoxy-1,4-benzoquinone. 2-Octaprenyl-6-methoxy-1,4-benzoquinone + S-Adenosyl-L-methionine <=> 2-Octaprenyl-3-methyl-6-methoxy-1,4-benzoquinone + S-Adenosyl-L-homocysteine (R04990). Catalysed by demethylmenaquinone methyltransferase / 2-methoxy-6-polyprenyl-1,4-benzoquinol methylase: Dret_2417.
UDP-glucose <=> D-Glucose 1-phosphate. UTP + D-Glucose 1-phosphate <=> Diphosphate + UDP-glucose (R00289, EC 2.7.7.9). Catalysed by UTP--glucose-1-phosphate uridylyltransferase: Dret_1572, Dret_1722.
UDP-glucose <=> alpha,alpha'-Trehalose 6-phosphate. UDP-glucose + alpha-D-Glucose 6-phosphate <=> UDP + alpha,alpha'-Trehalose 6-phosphate (R02737, EC 2.4.1.15). Catalysed by trehalose 6-phosphate synthase: Dret_1902.
alpha,alpha'-Trehalose 6-phosphate <=> alpha,alpha-Trehalose. alpha,alpha'-Trehalose 6-phosphate + H2O <=> alpha,alpha-Trehalose + Orthophosphate (R02778, EC 3.1.3.12). Catalysed by trehalose 6-phosphate phosphatase: Dret_1903.
Enzyme N6-(dihydrolipoyl)lysine + NAD+ <=> Enzyme N6-(lipoyl)lysine + NADH + H+ (R07618, EC 1.8.1.4). Catalysed by dihydrolipoyl dehydrogenase: Dret_1580.

Other genes on the map
Dret_1413: fatty acid/phospholipid synthesis protein PlsX [K03621; EC 2.3.1.274]

Modules complete in this genome
Lysine biosynthesis, DAP aminotransferase pathway, aspartate => lysine (M00527)
Valine/isoleucine biosynthesis, pyruvate => valine / 2-oxobutanoate => isoleucine (M00019)
Cysteine biosynthesis, serine => cysteine (M00021)
Tryptophan biosynthesis, chorismate => tryptophan (M00023)
C10-C20 isoprenoid biosynthesis, bacteria (M00364)
C5 isoprenoid biosynthesis, non-mevalonate pathway (M00096)
Leucine biosynthesis, 2-oxoisovalerate => 2-oxoisocaproate (M00432)
Heme biosynthesis, archaea, siroheme => heme (M00847)

Related pathways
Glycolysis / Gluconeogenesis; Citrate cycle (TCA cycle); Pentose phosphate pathway; Ascorbate and aldarate metabolism; Mycolic acid biosynthesis; Ubiquinone and other terpenoid-quinone biosynthesis; Arginine biosynthesis; Purine metabolism; Alanine, aspartate and glutamate metabolism; Glycine, serine and threonine metabolism; Monobactam biosynthesis; Cysteine and methionine metabolism; Valine, leucine and isoleucine degradation; Valine, leucine and isoleucine biosynthesis; Lysine biosynthesis; Carbapenem biosynthesis; Histidine metabolism; Tryptophan metabolism; Phenylalanine, tyrosine and tryptophan biosynthesis; Novobiocin biosynthesis; Cyanoamino acid metabolism; Starch and sucrose metabolism; Streptomycin biosynthesis; Polyketide sugar unit biosynthesis; Acarbose and validamycin biosynthesis; Glycerophospholipid metabolism; Glyoxylate and dicarboxylate metabolism; Butanoate metabolism; Riboflavin metabolism; Pantothenate and CoA biosynthesis; Porphyrin metabolism; Terpenoid backbone biosynthesis
